A KEGG organism pathway
Organism: Yersinia enterocolitica 2516-87 (Prokaryotes > Bacteria > Enterobacteria > Yersinia)
Derived from the reference map by orthology, which does not show that the pathway is active here.

[Reactions]
- L-Glutamate => L-Glutamyl 5-phosphate. ATP + L-Glutamate <=> ADP + L-Glutamyl 5-phosphate (R00239, EC 2.7.2.11). Catalysed by glutamate 5-kinase: proB (CH48_2635).
- L-Glutamyl 5-phosphate => L-Glutamate 5-semialdehyde. L-Glutamate 5-semialdehyde + Orthophosphate + NADP+ <=> L-Glutamyl 5-phosphate + NADPH + H+ (R03313, EC 1.2.1.41). Catalysed by glutamate-5-semialdehyde dehydrogenase: proA (CH48_2636).

This pathway is Carbapenem biosynthesis - Yersinia enterocolitica 2516-87.
KEGG pathway yet00332
Class: Metabolism > Biosynthesis of other secondary metabolites
